putrescine biosynthesis IV in Klebsiella variicola
Subsystem of Klebsiella_variicola_Metacyc (JunGeng/Microbiota-D3), a genome-scale metabolic model of Klebsiella variicola. It holds 3 reactions and 3 genes.

reaction | equation | compartment | EC | gene rule | PMID
ARGDECARBOX-RXN: arginine decarboxylase;arginine decarboxylase, degradative;pyruvoyl-dependent arginine decarboxylase;arginine decarboxylase, biosynthetic | L-arginine + H+ ⇌ agmatine + CO2 | system | 4.1.1.19 | WP_008806456.1 | -
AGMATIN-RXN: agmatinase | agmatine + H2O → putrescine + urea | system | 3.5.3.11 | WP_002916572.1 | -
ORNDECARBOX-RXN: ornithine decarboxylase | L-ornithine + H+ → CO2 + putrescine | system | 4.1.1.17 | WP_008806477.1 | -